One subsystem of 1496.32061.PATRIC.KEGGprot.bhi (csbl/cdifficile_diet_interactions), a genome-scale metabolic model of an organism or community that the file does not name: 6 reactions and 3 genes.
The model file names no subsystems; reactions are grouped by the subsystem or pathway that their identifiers have in BiGG, VMH, KEGG or MetaCyc, so a group may be only a fragment of its pathway.
Gene identifiers with a prefix, such as cdc:CD196_2070, appear to be sequence matches in KEGG and can belong to other species.

1. (S)-Methylmalonate semialdehyde:NAD+ oxidoreductase, EC 1.2.1.3
   3-Oxo-2-methylpropanoate + H2O + NAD <-> Methylmalonate + NADH + 2 H+  (cytosol)
   Genes: cdc:CD196_2070

2. Isovaleryl-Coa Dehydrogenase, EC 1.3.8.4, 1.3.99.10, 1.3.99.3
   Isovaleryl-CoA + FAD <-> Dimethylacryloyl-CoA + FADH2  (cytosol)
   Genes: psyt:DSAG12_01122

3. 3-methyl-2-oxobutanoate dehydrogenase, 4-Methyl-2-oxopentanoate transforming, EC 1.2.4.4
   4MOP + TPP + H+ <-> 3-Methyl-1-hydroxybutyl-TPP + CO2  (cytosol)
   Genes: vbs:EGM51_15505

4. 3-methyl-2-oxobutanoate dehydrogenase, 3-Methyl-2-oxopentanoate transforming, EC 1.2.4.4
   3MOP + TPP + H+ <-> 2-Methyl-1-hydroxybutyl-TPP + CO2  (cytosol)
   Genes: vbs:EGM51_15505

5. 3-methyl-2-oxobutanoate dehydrogenase, 2-Methyl-1-hydroxypropyl-ThPP transforming, EC 1.2.4.4
   2-Methyl-1-hydroxypropyl-TPP + Lipoamide <-> TPP + S-(2-Methylpropionyl)-dihydrolipoamide  (cytosol)
   Genes: vbs:EGM51_15505

6. 3-methyl-2-oxobutanoate dehydrogenase, EC 1.2.4.4
   TPP + H+ + 3-Methyl-2-oxobutanoate <-> CO2 + 2-Methyl-1-hydroxypropyl-TPP  (cytosol)
   Genes: vbs:EGM51_15505

Genes: cdc:CD196_2070, vbs:EGM51_15505, psyt:DSAG12_01122

Subsystem: Valine, leucine and isoleucine degradation